L-arginine biosynthesis IV (archaebacteria) in an organism or community that the file does not name
Subsystem of ER (cumbof/muODE), a genome-scale metabolic model of an organism or community that the file does not name. It holds 5 reactions and 5 genes.

reaction | equation | compartment | EC | gene rule | PMID
rxn00414_c0: hydrogen-carbonate:L-glutamine amido-ligase (ADP-forming, carbamate-phosphorylating) | H2O + 2 ATP + L-Glutamine + H2CO3 → Phosphate + 2 H+ + 2 ADP + L-Glutamate + Carbamoylphosphate | cytosol | 6.3.5.5 | CP001107_1_634 and CP001107_1_635 | -
rxn01019_c0: Carbamoyl-phosphate:L-ornithine carbamoyltransferase | Carbamoylphosphate + Ornithine → Phosphate + H+ + Citrulline | cytosol | 2.1.3.3 | CP001107_1_48 | -
rxn01434_c0: L-Citrulline:L-aspartate ligase (AMP-forming) | ATP + L-Aspartate + Citrulline → PPi + 2 H+ + AMP + L-Argininosuccinate | cytosol | 6.3.4.5 | CP001107_1_1395 | -
rxn00802_c0: 2-(Nomega-L-arginino)succinate arginine-lyase (fumarate-forming) | L-Argininosuccinate ⇌ Fumarate + L-Arginine | cytosol | 4.3.2.1 | CP001107_1_1912 | -
rxn07456_c0: rxn07456 | NH3 + 2 ATP + H2CO3 → Phosphate + 2 H+ + 2 ADP + Carbamoylphosphate | cytosol | 6.3.5.5 | CP001107_1_634 and CP001107_1_635 | -

Genes: CP001107_1_634, CP001107_1_635, CP001107_1_1912, CP001107_1_48, CP001107_1_1395